One subsystem of 673.18 (emmamglass/ProbioticsAndWomensHealth), a genome-scale metabolic model of Grimontia hollisae: 33 reactions and 26 genes.
The model file names no subsystems; reactions are grouped by the subsystem or pathway that their identifiers have in BiGG, VMH, KEGG or MetaCyc, so a group may be only a fragment of its pathway.
Gene identifiers with a prefix, such as gho:AL542_16975, appear to be sequence matches in KEGG and can belong to other species.

reaction | equation | compartment | EC | gene rule | PMID
Fatty-Acid Synthase | (R)-3-Hydroxyoctanoyl-[acyl-carrier protein] <-> (2E)-Octenoyl-[acp] + H2O | cytosol | 2.3.1.85, 2.3.1.86, 4.2.1.58 | gho:AL542_16975 or gho:AL542_06050 | -
Trans Oct-2-Enoyl-[Acp] Reductase | NAD + Octanoyl-ACP <-> NADH + H+ + (2E)-Octenoyl-[acp] | cytosol | 1.3.1.9, 2.3.1.86 | gho:AL542_14880 | -
Fatty-Acid Synthase | D-3-Hydroxyhexanoyl-[acp] <-> (2E)-Hexenoyl-[acp] + H2O | cytosol | 2.3.1.85, 2.3.1.86, 4.2.1.58 | gho:AL542_16975 or gho:AL542_06050 | -
Trans Hex-2-Enoyl-[Acp]-Reductase | NAD + Hexanoyl-ACP <-> NADH + H+ + (2E)-Hexenoyl-[acp] | cytosol | 1.3.1.9, 2.3.1.86 | gho:AL542_14880 | -
Fatty-Acid Synthase | (R)-3-Hydroxydecanoyl-[acyl-carrier protein] <-> H2O + H+ + (2E)-Decenoyl-[acp] | cytosol | 2.3.1.85, 2.3.1.86, 4.2.1.58 | gho:AL542_16975 or gho:AL542_06050 | -
decenoyl-[acyl-carrier-protein] delta2-trans-delta3-cis-isomerase | (2E)-Decenoyl-[acp] <-> cis-3-Decenoyl-[acyl-carrier protein] | cytosol | 5.3.3.14 | gho:AL542_16975 | -
2enoyl-acp reductase (c10:0) | NAD + Decanoyl-ACP <-> NADH + 2 H+ + (2E)-Decenoyl-[acp] | cytosol | 1.3.1.9, 2.3.1.86 | gho:AL542_14880 | -
Crotonoyl-[Acyl-Carrier-Protein] Hydratase | (R)-3-Hydroxybutanoyl-[acyl-carrier protein] <-> But-2-enoyl-[acyl-carrier protein] + H2O | cytosol | 4.2.1.58 | gho:AL542_16975 or gho:AL542_06050 | -
2enoyl-acp reductase (c4:0) | NAD + Butyryl-ACP <-> NADH + 2 H+ + But-2-enoyl-[acyl-carrier protein] | cytosol | 1.3.1.9, 2.3.1.86 | gho:AL542_14880 | -
Fatty-Acid Synthase | D-3-Hydroxydodecanoyl-[acp] <-> (2E)-Dodecenoyl-[acp] + H2O | cytosol | 2.3.1.85, 2.3.1.86, 4.2.1.58 | gho:AL542_16975 or gho:AL542_06050 | -
Trans Dodec-2-Enoyl-[Acp] Reductase | NAD + Dodecanoyl-ACP <-> NADH + 2 H+ + (2E)-Dodecenoyl-[acp] | cytosol | 1.3.1.9, 2.3.1.86 | gho:AL542_14880 | -
Fatty-Acid Synthase | HMA <-> (2E)-Tetradecenoyl-[acp] + H2O | cytosol | 2.3.1.85, 2.3.1.86, 4.2.1.59 | gho:AL542_16975 or gho:AL542_06050 | -
C-acyltransferase(decarboxylating, oxoacyl- and enoyl-reducing) | NAD + Myristoyl-ACP <-> NADH + 2 H+ + (2E)-Tetradecenoyl-[acp] | cytosol | 1.3.1.9, 2.3.1.86 | gho:AL542_14880 | -
Fatty-Acid Synthase | R-3-hydroxypalmitoyl-acyl-carrierprotein- + 2 H+ <-> (2E)-Hexadecenoyl-[acp] + H2O | cytosol | 2.3.1.85, 2.3.1.86, 4.2.1.61 | gho:AL542_16975 or gho:AL542_06050 | -
2enoyl-acp reductase (c16:0) | NAD + hexadecanoyl-acp <-> NADH + H+ + (2E)-Hexadecenoyl-[acp] | cytosol | 1.3.1.9, 2.3.1.86 | gho:AL542_14880 | -
Acyl-Coenzyme A Ligase | Palmitate + ATP + CoA -> AMP + Palmitoyl-CoA + PPi + H+ | cytosol | 6.2.1.3 | mara:D0851_13905 or gho:AL542_04350 or dhy:DESAM_20933 or gho:AL542_16395 or gho:AL542_03450 or gho:AL542_01165 or bgm:CAL15_20670 or gho:AL542_11765 | -
ACCOACr | H2CO3 + ATP + Acetyl-CoA -> Malonyl-CoA + ADP + Phosphate + H+ | cytosol | 6.4.1.2 | gho:AL542_10885 or gho:AL542_03395 or gho:AL542_10880 or gho:AL542_03390 or gho:AL542_06025 or gho:AL542_05120 | -
FabD | H+ + Malonyl-CoA + ACP <-> CoA + Malonyl-acyl-carrierprotein- | cytosol | 2.3.1.39, 2.3.1.85, 2.3.1.86 | gho:AL542_03575 | -
3-oxo-hexanoyl-[acyl-carrier protein] synthase | Butyryl-ACP + Malonyl-acyl-carrierprotein- <-> 3-Oxohexanoyl-[acp] + CO2 + ACP | cytosol | 2.3.1.179, 2.3.1.180, 2.3.1.41 | gho:AL542_05145 or gho:AL542_03560 | -
3-Hydroxyhexanoyl-[Acyl-Carrier Protein] Reductase | NADP + D-3-Hydroxyhexanoyl-[acp] <-> NADPH + 3-Oxohexanoyl-[acp] | cytosol | 1.1.1.100, 2.3.1.85, 2.3.1.86 | xcc:XCC0416 or maga:Mag101_11960 or ilo:IL0093 or nbr:O3I_016155 or gho:AL542_03570 or lgy:T479_22575 | -
3-oxoacyl-[acyl-carrier-protein] synthase | Myristoyl-ACP + Malonyl-acyl-carrierprotein- <-> 3-oxohexadecanoyl-acp + CO2 + ACP | cytosol | 2.3.1.179, 2.3.1.180, 2.3.1.41 | gho:AL542_05145 or gho:AL542_03560 | -
(3R)-3-Hydroxypalmitoyl-[acyl-carrier-protein]:NADP+ oxidoreductase | NADP + 2 H+ + R-3-hydroxypalmitoyl-acyl-carrierprotein- <-> NADPH + 3-oxohexadecanoyl-acp | cytosol | 1.1.1.100, 2.3.1.85, 2.3.1.86 | xcc:XCC0416 or maga:Mag101_11960 or ilo:IL0093 or nbr:O3I_016155 or gho:AL542_03570 or lgy:T479_22575 | -
3-oxo-decanoyl-[acyl-carrier protein] synthase | Octanoyl-ACP + Malonyl-acyl-carrierprotein- <-> 3-oxodecanoyl-acp + CO2 + ACP | cytosol | 2.3.1.179, 2.3.1.180, 2.3.1.41 | gho:AL542_05145 or gho:AL542_03560 | -
(3R)-3-Hydroxydecanoyl-[acyl-carrier-protein]:NADP+ oxidoreductase | NADP + (R)-3-Hydroxydecanoyl-[acyl-carrier protein] <-> NADPH + H+ + 3-oxodecanoyl-acp | cytosol | 1.1.1.100, 2.3.1.85, 2.3.1.86 | xcc:XCC0416 or maga:Mag101_11960 or ilo:IL0093 or nbr:O3I_016155 or gho:AL542_03570 or lgy:T479_22575 | -
Beta-Ketoacyl-Acp Synthetase | Dodecanoyl-ACP + Malonyl-acyl-carrierprotein- <-> 3-oxotetradecanoyl-acp + CO2 + ACP | cytosol | 2.3.1.179, 2.3.1.180, 2.3.1.41 | gho:AL542_05145 or gho:AL542_03560 | -
3-Oxo-Meristoyl-[Acyl-Carrier Protein] Reductase | NADP + HMA <-> NADPH + 3-oxotetradecanoyl-acp | cytosol | 1.1.1.100, 2.3.1.85, 2.3.1.86 | xcc:XCC0416 or maga:Mag101_11960 or ilo:IL0093 or nbr:O3I_016155 or gho:AL542_03570 or lgy:T479_22575 | -
3-oxo-octanoyl-[acyl-carrier protein] synthase | Hexanoyl-ACP + H+ + Malonyl-acyl-carrierprotein- <-> 3-oxooctanoyl-acp + CO2 + ACP | cytosol | 2.3.1.179, 2.3.1.180, 2.3.1.41 | gho:AL542_05145 or gho:AL542_03560 | -
(3R)-3-Hydroxyoctanoyl-[acyl-carrier-protein]:NADP+ oxidoreductase | NADP + (R)-3-Hydroxyoctanoyl-[acyl-carrier protein] <-> NADPH + H+ + 3-oxooctanoyl-acp | cytosol | 1.1.1.100, 2.3.1.85, 2.3.1.86 | xcc:XCC0416 or maga:Mag101_11960 or ilo:IL0093 or nbr:O3I_016155 or gho:AL542_03570 or lgy:T479_22575 | -
Acetoacetyl-[Acyl-Carrier Protein] Synthase | Acetyl-ACP + Malonyl-acyl-carrierprotein- <-> Acetoacetyl-ACP + CO2 + ACP | cytosol | 2.3.1.179, 2.3.1.180, 2.3.1.41 | gho:AL542_05145 or gho:AL542_03560 | -
(3R)-3-Hydroxybutanoyl-[acyl-carrier protein]:NADP+ oxidoreductase | NADP + (R)-3-Hydroxybutanoyl-[acyl-carrier protein] <-> NADPH + Acetoacetyl-ACP | cytosol | 1.1.1.100, 2.3.1.85, 2.3.1.86 | xcc:XCC0416 or maga:Mag101_11960 or ilo:IL0093 or nbr:O3I_016155 or gho:AL542_03570 or lgy:T479_22575 | -
3-oxo-dodecanoyl-[acyl-carrier protein] synthase | Decanoyl-ACP + Malonyl-acyl-carrierprotein- <-> 3-oxododecanoyl-acp + CO2 + ACP | cytosol | 2.3.1.179, 2.3.1.180, 2.3.1.41 | gho:AL542_05145 or gho:AL542_03560 | -
3-Oxo-Dodecanoyl-[Acyl-Carrier Protein] Reductase | NADP + D-3-Hydroxydodecanoyl-[acp] <-> NADPH + 3-oxododecanoyl-acp | cytosol | 1.1.1.100, 2.3.1.85, 2.3.1.86 | xcc:XCC0416 or maga:Mag101_11960 or ilo:IL0093 or nbr:O3I_016155 or gho:AL542_03570 or lgy:T479_22575 | -
3-Oxoacyl-[Acyl-Carrier-Protein] Synthase Homolog | hexadecanoyl-acp + H+ + Malonyl-acyl-carrierprotein- <-> 3-Oxostearoyl-[acp] + CO2 + ACP | cytosol | 2.3.1.-, 2.3.1.179, 2.3.1.41 | gho:AL542_05145 or gho:AL542_03560 | -

Subsystem: Fatty acid biosynthesis